Nucleotide metabolism - Phytophthora sojae
KEGG pathway psoj01232
Organism: Phytophthora sojae (Eukaryotes > Protists > Stramenopiles > Oomycetes)
Projected from a reference pathway through KEGG orthologs, so not all of it need apply to this organism.
Class: Pathway map

[Deoxyribonucleotide biosynthesis, ADP/GDP/CDP/UDP => dATP/dGTP/dCTP/dUTP (module M00053, complete in this genome)]
1) ADP => dADP. dADP + Thioredoxin disulfide + H2O <=> Thioredoxin + ADP (R02017, EC 1.17.4.1). Catalysed by ribonucleoside-diphosphate reductase subunit M1: PHYSODRAFT_246827; ribonucleoside-diphosphate reductase subunit M2: PHYSODRAFT_346505, PHYSODRAFT_348632, PHYSODRAFT_560974.
2) dADP <=> dATP. ATP + dADP <=> ADP + dATP (R01137, EC 2.7.4.6). Catalysed by nucleoside-diphosphate kinase: PHYSODRAFT_286691, PHYSODRAFT_322150, PHYSODRAFT_464988; adenylate/nucleoside-diphosphate kinase: PHYSODRAFT_467823.
3) New starting compound: GDP => dGDP. dGDP + Thioredoxin disulfide + H2O <=> GDP + Thioredoxin (R02019, EC 1.17.4.1). Catalysed by ribonucleoside-diphosphate reductase subunit M1: PHYSODRAFT_246827; ribonucleoside-diphosphate reductase subunit M2: PHYSODRAFT_346505, PHYSODRAFT_348632, PHYSODRAFT_560974.
4) dGDP <=> dGTP. ATP + dGDP <=> ADP + dGTP (R01857, EC 2.7.4.6). Catalysed by nucleoside-diphosphate kinase: PHYSODRAFT_286691, PHYSODRAFT_322150, PHYSODRAFT_464988; adenylate/nucleoside-diphosphate kinase: PHYSODRAFT_467823.
5) New starting compound: CDP => dCDP. dCDP + Thioredoxin disulfide + H2O <=> Thioredoxin + CDP (R02024, EC 1.17.4.1). Catalysed by ribonucleoside-diphosphate reductase subunit M1: PHYSODRAFT_246827; ribonucleoside-diphosphate reductase subunit M2: PHYSODRAFT_346505, PHYSODRAFT_348632, PHYSODRAFT_560974.
6) dCDP <=> dCTP. ATP + dCDP <=> ADP + dCTP (R02326, EC 2.7.4.6). Catalysed by nucleoside-diphosphate kinase: PHYSODRAFT_286691, PHYSODRAFT_322150, PHYSODRAFT_464988; adenylate/nucleoside-diphosphate kinase: PHYSODRAFT_467823.
7) New starting compound: UDP <=> dUDP. dUDP + Thioredoxin disulfide + H2O <=> Thioredoxin + UDP (R02018, EC 1.17.4.1). Catalysed by ribonucleoside-diphosphate reductase subunit M1: PHYSODRAFT_246827; ribonucleoside-diphosphate reductase subunit M2: PHYSODRAFT_346505, PHYSODRAFT_348632, PHYSODRAFT_560974.
8) dUDP <=> dUTP. ATP + dUDP <=> ADP + dUTP (R02331, EC 2.7.4.6). Catalysed by nucleoside-diphosphate kinase: PHYSODRAFT_286691, PHYSODRAFT_322150, PHYSODRAFT_464988; adenylate/nucleoside-diphosphate kinase: PHYSODRAFT_467823.

[Pyrimidine deoxyribonucleotide biosynthesis, UDP => dTTP (module M00938, complete in this genome)]
1) UDP <=> dUDP. Reaction R02018 (PHYSODRAFT_246827, PHYSODRAFT_346505, PHYSODRAFT_348632, PHYSODRAFT_560974), as in step 7 of module M00053.
2) dUDP <=> dUTP. Reaction R02331 (PHYSODRAFT_286691, PHYSODRAFT_322150, PHYSODRAFT_464988, PHYSODRAFT_467823), as in step 8 of module M00053.
3) dUTP => dUMP. dUTP + H2O <=> dUMP + Diphosphate (R02100, EC 3.6.1.23). Catalysed by dUTP diphosphatase: PHYSODRAFT_248277, PHYSODRAFT_511442.
4) dUMP => dTMP. dUMP + 5,10-Methylenetetrahydrofolate <=> Dihydrofolate + dTMP (R02101, EC 2.1.1.45). Catalysed by dihydrofolate reductase / thymidylate synthase: PHYSODRAFT_555231.
5) dTMP => dTDP. ATP + dTMP <=> ADP + dTDP (R02094, EC 2.7.4.9). Catalysed by dTMP kinase: PHYSODRAFT_263927.
6) dTDP <=> dTTP. ATP + dTDP <=> ADP + dTTP (R02093, EC 2.7.4.6). Catalysed by nucleoside-diphosphate kinase: PHYSODRAFT_286691, PHYSODRAFT_322150, PHYSODRAFT_464988; adenylate/nucleoside-diphosphate kinase: PHYSODRAFT_467823.

[Adenine ribonucleotide degradation, AMP => Urate (module M00958, complete in this genome)]
1) AMP => IMP. AMP + H2O <=> IMP + Ammonia (R00181, EC 3.5.4.6). Catalysed by AMP deaminase: PHYSODRAFT_564905.
2) IMP => Inosine. IMP + H2O <=> Inosine + Orthophosphate (R01126, EC 3.1.3.5, 3.1.3.99, 3.1.3.-). Catalysed by 5'-nucleotidase: PHYSODRAFT_340675, PHYSODRAFT_482069, PHYSODRAFT_528994; IMP and pyridine-specific 5'-nucleotidase: PHYSODRAFT_502616.
3) From the substrate of step 1: AMP => Adenosine. AMP + H2O <=> Adenosine + Orthophosphate (R00183, EC 3.1.3.5). Catalysed by 5'-nucleotidase: PHYSODRAFT_340675, PHYSODRAFT_482069, PHYSODRAFT_528994.
4) Adenosine => Inosine. Reaction R01560. No gene is listed for this step.
5) Inosine <=> Hypoxanthine. Inosine + Orthophosphate <=> Hypoxanthine + alpha-D-Ribose 1-phosphate (R01863, EC 2.4.2.1). Catalysed by purine-nucleoside phosphorylase: PHYSODRAFT_284815, PHYSODRAFT_355309, PHYSODRAFT_547042.
6) Hypoxanthine => Xanthine. Hypoxanthine + NAD+ + H2O <=> Xanthine + NADH + H+ (R01768, EC 1.17.1.4). Catalysed by xanthine dehydrogenase/oxidase: PHYSODRAFT_295142. Alternatively: Hypoxanthine + Oxygen + H2O <=> Xanthine + Hydrogen peroxide (R01769, EC 1.17.3.2). Catalysed by xanthine dehydrogenase/oxidase: PHYSODRAFT_295142.
7) Xanthine => Urate. Xanthine + NAD+ + H2O <=> Urate + NADH + H+ (R02103, EC 1.17.1.4). Catalysed by xanthine dehydrogenase/oxidase: PHYSODRAFT_295142. Alternatively: Xanthine + H2O + Oxygen <=> Urate + Hydrogen peroxide (R02107, EC 1.17.3.2). Catalysed by xanthine dehydrogenase/oxidase: PHYSODRAFT_295142.

[Guanine ribonucleotide biosynthesis, IMP => GDP,GTP (module M00050, complete in this genome)]
1) IMP => Xanthosine 5'-phosphate. IMP + NAD+ + H2O <=> Xanthosine 5'-phosphate + NADH + H+ (R01130, EC 1.1.1.205). Catalysed by IMP dehydrogenase: PHYSODRAFT_470043, PHYSODRAFT_480661.
2) Xanthosine 5'-phosphate => GMP. ATP + Xanthosine 5'-phosphate + Ammonia <=> AMP + Diphosphate + GMP (R01230, EC 6.3.5.2). Catalysed by GMP synthase (glutamine-hydrolysing): PHYSODRAFT_345503. Alternatively: ATP + Xanthosine 5'-phosphate + L-Glutamine + H2O <=> AMP + Diphosphate + GMP + L-Glutamate (R01231, EC 6.3.5.2). Catalysed by GMP synthase (glutamine-hydrolysing): PHYSODRAFT_345503.
3) GMP <=> GDP. ATP + GMP <=> ADP + GDP (R00332, EC 2.7.4.8). Catalysed by guanylate kinase: PHYSODRAFT_284842.
4) GDP <=> GTP. ATP + GDP <=> ADP + GTP (R00330, EC 2.7.4.6). Catalysed by nucleoside-diphosphate kinase: PHYSODRAFT_286691, PHYSODRAFT_322150, PHYSODRAFT_464988; adenylate/nucleoside-diphosphate kinase: PHYSODRAFT_467823.

[Pyrimidine ribonucleotide biosynthesis, UMP => UDP/UTP,CDP/CTP (module M00052, complete in this genome)]
1) UMP <=> UDP. ATP + UMP <=> ADP + UDP (R00158, EC 2.7.4.14). Catalysed by UMP-CMP kinase: PHYSODRAFT_251122.
2) UDP <=> UTP. ATP + UDP <=> ADP + UTP (R00156, EC 2.7.4.6). Catalysed by nucleoside-diphosphate kinase: PHYSODRAFT_286691, PHYSODRAFT_322150, PHYSODRAFT_464988; adenylate/nucleoside-diphosphate kinase: PHYSODRAFT_467823.
3) UTP => CTP. ATP + UTP + Ammonia <=> ADP + Orthophosphate + CTP (R00571, EC 6.3.4.2). Catalysed by CTP synthase: PHYSODRAFT_344165. Alternatively: ATP + UTP + L-Glutamine + H2O <=> ADP + Orthophosphate + CTP + L-Glutamate (R00573, EC 6.3.4.2). Catalysed by CTP synthase: PHYSODRAFT_344165.
4) CTP <=> CDP. ATP + CDP <=> ADP + CTP (R00570, EC 2.7.4.6). Catalysed by nucleoside-diphosphate kinase: PHYSODRAFT_286691, PHYSODRAFT_322150, PHYSODRAFT_464988; adenylate/nucleoside-diphosphate kinase: PHYSODRAFT_467823.

[Adenine ribonucleotide biosynthesis, IMP => ADP,ATP (module M00049, complete in this genome)]
1) IMP => N6-(1,2-Dicarboxyethyl)-AMP. GTP + IMP + L-Aspartate <=> GDP + Orthophosphate + N6-(1,2-Dicarboxyethyl)-AMP (R01135, EC 6.3.4.4). Catalysed by adenylosuccinate synthase: PHYSODRAFT_347172, PHYSODRAFT_347173.
2) N6-(1,2-Dicarboxyethyl)-AMP => AMP. N6-(1,2-Dicarboxyethyl)-AMP <=> Fumarate + AMP (R01083, EC 4.3.2.2). Catalysed by adenylosuccinate lyase: PHYSODRAFT_325085.
3) AMP <=> ADP. ATP + AMP <=> 2 ADP (R00127, EC 2.7.4.3). Catalysed by adenylate kinase: PHYSODRAFT_284142, PHYSODRAFT_286774, PHYSODRAFT_317051, PHYSODRAFT_320238, PHYSODRAFT_355216, PHYSODRAFT_514445, PHYSODRAFT_517942, PHYSODRAFT_517977, PHYSODRAFT_530809; adenylate kinase: PHYSODRAFT_336490; adenylate/nucleoside-diphosphate kinase: PHYSODRAFT_467823.
4) ADP <=> ATP. ATP + NDP <=> ADP + Nucleoside triphosphate (R00331, EC 2.7.4.6). Catalysed by nucleoside-diphosphate kinase: PHYSODRAFT_286691, PHYSODRAFT_322150, PHYSODRAFT_464988; adenylate/nucleoside-diphosphate kinase: PHYSODRAFT_467823.

[Guanine ribonucleotide degradation, GMP => Urate (module M00959, complete in this genome)]
1) GMP => Guanosine. GMP + H2O <=> Guanosine + Orthophosphate (R01227, EC 3.1.3.5). Catalysed by 5'-nucleotidase: PHYSODRAFT_340675, PHYSODRAFT_482069, PHYSODRAFT_528994.
2) Guanosine <=> Guanine. Guanosine + Orthophosphate <=> Guanine + alpha-D-Ribose 1-phosphate (R02147, EC 2.4.2.1). Catalysed by purine-nucleoside phosphorylase: PHYSODRAFT_284815, PHYSODRAFT_355309, PHYSODRAFT_547042.
3) Guanine => Xanthine. Guanine + H2O <=> Xanthine + Ammonia (R01676, EC 3.5.4.3). Catalysed by guanine deaminase: PHYSODRAFT_340799, PHYSODRAFT_484971.
4) Xanthine => Urate. Reaction R02103 (PHYSODRAFT_295142), as in step 7 of module M00958. Alternatively: Reaction R02107 (PHYSODRAFT_295142), as in step 7 of module M00958.

[Further reactions]
  Adenine <=> AMP. AMP + Diphosphate <=> Adenine + 5-Phospho-alpha-D-ribose 1-diphosphate (R00190, EC 2.4.2.7). Catalysed by adenine phosphoribosyltransferase: PHYSODRAFT_354258, PHYSODRAFT_506421.
  Hypoxanthine => IMP. IMP + Diphosphate <=> Hypoxanthine + 5-Phospho-alpha-D-ribose 1-diphosphate (R01132, EC 2.4.2.8). Catalysed by hypoxanthine phosphoribosyltransferase: PHYSODRAFT_354768.
  GDP => GMP. GDP + H2O <=> GMP + Orthophosphate (R00328, EC 3.6.1.6). Catalysed by soluble calcium-activated nucleotidase 1: PHYSODRAFT_354969.
  GMP => IMP. IMP + Ammonia + NADP+ <=> GMP + NADPH + H+ (R01134, EC 1.7.1.7). Catalysed by GMP reductase: PHYSODRAFT_561869.
  dGMP => Deoxyguanosine. dGMP + H2O <=> Deoxyguanosine + Orthophosphate (R01968, EC 3.1.3.5, 3.1.3.89). Catalysed by 5'-nucleotidase: PHYSODRAFT_340675, PHYSODRAFT_482069, PHYSODRAFT_528994; 5'-deoxynucleotidase: PHYSODRAFT_355070.
  Deoxyguanosine <=> Guanine. Deoxyguanosine + Orthophosphate <=> Guanine + 2-Deoxy-D-ribose 1-phosphate (R01969, EC 2.4.2.1). Catalysed by purine-nucleoside phosphorylase: PHYSODRAFT_284815, PHYSODRAFT_355309, PHYSODRAFT_547042.
  Guanine => GMP. GMP + Diphosphate <=> Guanine + 5-Phospho-alpha-D-ribose 1-diphosphate (R01229, EC 2.4.2.8). Catalysed by hypoxanthine phosphoribosyltransferase: PHYSODRAFT_354768.
  dGMP <=> dGDP. ATP + dGMP <=> ADP + dGDP (R02090, EC 2.7.4.8). Catalysed by guanylate kinase: PHYSODRAFT_284842.
  Cytosine => Uracil. Cytosine + H2O <=> Uracil + Ammonia (R00974, EC 3.5.4.1). Catalysed by cytosine/creatinine deaminase: PHYSODRAFT_540545.
  Uracil => UMP. UMP + Diphosphate <=> Uracil + 5-Phospho-alpha-D-ribose 1-diphosphate (R00966, EC 2.4.2.9). Catalysed by uracil phosphoribosyltransferase: PHYSODRAFT_247725, PHYSODRAFT_322978, PHYSODRAFT_353990, PHYSODRAFT_482938, PHYSODRAFT_540483, PHYSODRAFT_544971.
  UMP => Uridine. UMP + H2O <=> Uridine + Orthophosphate (R00963, EC 3.1.3.5). Catalysed by 5'-nucleotidase: PHYSODRAFT_340675, PHYSODRAFT_482069, PHYSODRAFT_528994.
  Uridine => UMP. ATP + Uridine <=> ADP + UMP (R00964, EC 2.7.1.48). Catalysed by uridine kinase: PHYSODRAFT_473515.
  Uridine => UMP. GTP + Uridine <=> GDP + UMP (R00968, EC 2.7.1.48). Catalysed by uridine kinase: PHYSODRAFT_473515.
  Uridine <=> Uracil. Uridine + Orthophosphate <=> Uracil + alpha-D-Ribose 1-phosphate (R01876, EC 2.4.2.3). Catalysed by uridine phosphorylase: PHYSODRAFT_480655.
  CMP => Cytidine. CMP + H2O <=> Cytidine + Orthophosphate (R00511, EC 3.1.3.5, 3.1.3.91). Catalysed by 5'-nucleotidase: PHYSODRAFT_340675, PHYSODRAFT_482069, PHYSODRAFT_528994; 7-methylguanosine nucleotidase: PHYSODRAFT_253665, PHYSODRAFT_528840.
  Cytidine => CMP. ATP + Cytidine <=> ADP + CMP (R00513, EC 2.7.1.48). Catalysed by uridine kinase: PHYSODRAFT_473515.
  CMP <=> CDP. ATP + CMP <=> ADP + CDP (R00512, EC 2.7.4.14). Catalysed by UMP-CMP kinase: PHYSODRAFT_251122.
  Cytidine => CMP. GTP + Cytidine <=> GDP + CMP (R00517, EC 2.7.1.48). Catalysed by uridine kinase: PHYSODRAFT_473515.
  dCMP => dUMP. dCMP + H2O <=> dUMP + Ammonia (R01663, EC 3.5.4.12). Catalysed by dCMP deaminase: PHYSODRAFT_480606.
  dUMP => dUDP. ATP + dUMP <=> ADP + dUDP (R02098, EC 2.7.4.9). Catalysed by dTMP kinase: PHYSODRAFT_263927.
  dUMP => Deoxyuridine. dUMP + H2O <=> Deoxyuridine + Orthophosphate (R02102, EC 3.1.3.5, 3.1.3.89). Catalysed by 5'-nucleotidase: PHYSODRAFT_340675, PHYSODRAFT_482069, PHYSODRAFT_528994; 5'-deoxynucleotidase: PHYSODRAFT_355070.
  Deoxyuridine => dUMP. ATP + Deoxyuridine <=> ADP + dUMP (R02099, EC 2.7.1.21). Catalysed by thymidine kinase: PHYSODRAFT_354343.
  dCMP => Deoxycytidine. dCMP + H2O <=> Deoxycytidine + Orthophosphate (R01664, EC 3.1.3.5, 3.1.3.89). Catalysed by 5'-nucleotidase: PHYSODRAFT_340675, PHYSODRAFT_482069, PHYSODRAFT_528994; 5'-deoxynucleotidase: PHYSODRAFT_355070.
  dCMP <=> dCDP. ATP + dCMP <=> ADP + dCDP (R01665, EC 2.7.4.14). Catalysed by UMP-CMP kinase: PHYSODRAFT_251122.
  dTMP => Thymidine. dTMP + H2O <=> Thymidine + Orthophosphate (R01569, EC 3.1.3.5, 3.1.3.89). Catalysed by 5'-nucleotidase: PHYSODRAFT_340675, PHYSODRAFT_482069, PHYSODRAFT_528994; 5'-deoxynucleotidase: PHYSODRAFT_355070.
  Thymidine => dTMP. ATP + Thymidine <=> ADP + dTMP (R01567, EC 2.7.1.21). Catalysed by thymidine kinase: PHYSODRAFT_354343.
  Adenosine <=> AMP. ATP + Adenosine <=> ADP + AMP (R00185, EC 2.7.1.20). Catalysed by adenosine kinase: PHYSODRAFT_544543.
  Adenosine <=> Adenine. Adenosine + Orthophosphate <=> Adenine + alpha-D-Ribose 1-phosphate (R01561, EC 2.4.2.1). Catalysed by purine-nucleoside phosphorylase: PHYSODRAFT_284815, PHYSODRAFT_355309, PHYSODRAFT_547042.
  Xanthine => Xanthosine 5'-phosphate. Xanthosine 5'-phosphate + Diphosphate <=> Xanthine + 5-Phospho-alpha-D-ribose 1-diphosphate (R02142, EC 2.4.2.8). Catalysed by hypoxanthine phosphoribosyltransferase: PHYSODRAFT_354768.
  Xanthosine 5'-phosphate => Xanthosine. Xanthosine 5'-phosphate + H2O <=> Xanthosine + Orthophosphate (R02719, EC 3.1.3.5). Catalysed by 5'-nucleotidase: PHYSODRAFT_340675, PHYSODRAFT_482069, PHYSODRAFT_528994.
  Xanthosine <=> Xanthine. Xanthosine + Orthophosphate <=> Xanthine + alpha-D-Ribose 1-phosphate (R02297, EC 2.4.2.1). Catalysed by purine-nucleoside phosphorylase: PHYSODRAFT_284815, PHYSODRAFT_355309, PHYSODRAFT_547042.
  ATP => dATP. dATP + Thioredoxin disulfide + H2O <=> ATP + Thioredoxin (R02014, EC 1.17.4.2). Catalysed by ribonucleoside-triphosphate reductase (thioredoxin): PHYSODRAFT_359310.
  GTP => dGTP. dGTP + Thioredoxin disulfide + H2O <=> GTP + Thioredoxin (R02020, EC 1.17.4.2). Catalysed by ribonucleoside-triphosphate reductase (thioredoxin): PHYSODRAFT_359310.
  UTP => dUTP. dUTP + Thioredoxin disulfide + H2O <=> UTP + Thioredoxin (R02023, EC 1.17.4.2). Catalysed by ribonucleoside-triphosphate reductase (thioredoxin): PHYSODRAFT_359310.
  CTP => dCTP. dCTP + Thioredoxin disulfide + H2O <=> CTP + Thioredoxin (R02022, EC 1.17.4.2). Catalysed by ribonucleoside-triphosphate reductase (thioredoxin): PHYSODRAFT_359310.
  XTP => Xanthosine 5'-phosphate. XTP + H2O <=> Xanthosine 5'-phosphate + Diphosphate (R02720, EC 3.6.1.66). Catalysed by XTP/dITP diphosphohydrolase: PHYSODRAFT_353533.
  dIDP <=> dITP. ATP + dIDP <=> ADP + dITP (R03530, EC 2.7.4.6). Catalysed by nucleoside-diphosphate kinase: PHYSODRAFT_286691, PHYSODRAFT_322150, PHYSODRAFT_464988; adenylate/nucleoside-diphosphate kinase: PHYSODRAFT_467823.
  dITP => 2'-Deoxyinosine 5'-phosphate. dITP + H2O <=> 2'-Deoxyinosine 5'-phosphate + Diphosphate (R03531, EC 3.6.1.66). Catalysed by XTP/dITP diphosphohydrolase: PHYSODRAFT_353533.
  2'-Deoxyinosine 5'-phosphate => Deoxyinosine. 2'-Deoxyinosine 5'-phosphate + H2O <=> Deoxyinosine + Orthophosphate (R12958, EC 3.1.3.5, 3.1.3.89). Catalysed by 5'-nucleotidase: PHYSODRAFT_340675, PHYSODRAFT_482069, PHYSODRAFT_528994; 5'-deoxynucleotidase: PHYSODRAFT_355070.
  Deoxyinosine <=> Hypoxanthine. Deoxyinosine + Orthophosphate <=> Hypoxanthine + 2-Deoxy-D-ribose 1-phosphate (R02748, EC 2.4.2.1). Catalysed by purine-nucleoside phosphorylase: PHYSODRAFT_284815, PHYSODRAFT_355309, PHYSODRAFT_547042.
  IDP <=> ITP. ATP + IDP <=> ADP + ITP (R00722, EC 2.7.4.6). Catalysed by nucleoside-diphosphate kinase: PHYSODRAFT_286691, PHYSODRAFT_322150, PHYSODRAFT_464988; adenylate/nucleoside-diphosphate kinase: PHYSODRAFT_467823.
  IDP => IMP. IDP + H2O <=> IMP + Orthophosphate (R00961, EC 3.6.1.6). Catalysed by soluble calcium-activated nucleotidase 1: PHYSODRAFT_354969.
  dAMP <=> dADP. ATP + dAMP <=> ADP + dADP (R01547, EC 2.7.4.3). Catalysed by adenylate kinase: PHYSODRAFT_284142, PHYSODRAFT_286774, PHYSODRAFT_317051, PHYSODRAFT_320238, PHYSODRAFT_355216, PHYSODRAFT_514445, PHYSODRAFT_517942, PHYSODRAFT_517977, PHYSODRAFT_530809; adenylate kinase: PHYSODRAFT_336490; adenylate/nucleoside-diphosphate kinase: PHYSODRAFT_467823.
  dAMP => Deoxyadenosine. dAMP + H2O <=> Deoxyadenosine + Orthophosphate (R02088, EC 3.1.3.5, 3.1.3.89). Catalysed by 5'-nucleotidase: PHYSODRAFT_340675, PHYSODRAFT_482069, PHYSODRAFT_528994; 5'-deoxynucleotidase: PHYSODRAFT_355070.
  Deoxyadenosine <=> Adenine. Deoxyadenosine + Orthophosphate <=> Adenine + 2-Deoxy-D-ribose 1-phosphate (R02557, EC 2.4.2.1). Catalysed by purine-nucleoside phosphorylase: PHYSODRAFT_284815, PHYSODRAFT_355309, PHYSODRAFT_547042.

[Modules complete in this genome]
  Adenine ribonucleotide biosynthesis, IMP => ADP,ATP (M00049)
  Guanine ribonucleotide biosynthesis, IMP => GDP,GTP (M00050)
  Pyrimidine ribonucleotide biosynthesis, UMP => UDP/UTP,CDP/CTP (M00052)
  Deoxyribonucleotide biosynthesis, ADP/GDP/CDP/UDP => dATP/dGTP/dCTP/dUTP (M00053)
  Pyrimidine deoxyribonucleotide biosynthesis, UDP => dTTP (M00938)
  Guanine ribonucleotide degradation, GMP => Urate (M00959)
  Adenine ribonucleotide degradation, AMP => Urate (M00958)
